Pentose and glucuronate interconversions in Latilactobacillus sakei
Subsystem of Lactobacillus sakei strain RI-500 (Tjmoutinho/Lactobacillus), a genome-scale metabolic model of Latilactobacillus sakei. It holds 18 reactions and 23 genes.
The model file names no subsystems; reactions are grouped by the subsystem or pathway that their identifiers have in BiGG, VMH, KEGG or MetaCyc, so a group may be only a fragment of its pathway.

reaction | equation | compartment | EC | gene rule | PMID
ATP:D-ribulose 5-phosphotransferase | ATP + D-Ribulose ⇌ ADP + H+ + D-Ribulose5-phosphate | cytosol | 2.7.1.16, 2.7.1.47 | 1599__SBML_DOTBSBML_DOT__peg_._204 or 1599__SBML_DOTBSBML_DOT__peg_._78 | -
D-xylose aldose-ketose-isomerase | Xylose ⇌ D-Lyxulose | cytosol | 5.3.1.5 | 1599__SBML_DOTBSBML_DOT__peg_._684 or 1599__SBML_DOTBSBML_DOT__peg_._1579 | -
ATP:D-xylulose 5-phosphotransferase | ATP + D-Lyxulose ⇌ ADP + H+ + D-Xylulose5-phosphate | cytosol | 2.7.1.17 | 1599__SBML_DOTBSBML_DOT__peg_._683 | -
L-ribulose-5-phosphate 4-epimerase | L-ribulose-5-phosphate ⇌ D-Xylulose5-phosphate | cytosol | 5.1.3.4 | 1599__SBML_DOTBSBML_DOT__peg_._205 | -
UTP:alpha-D-glucose-1-phosphate uridylyltransferase | UTP + Glucose-1-phosphate ⇌ PPi + UDP-glucose | cytosol | 2.7.7.9 | 1599__SBML_DOTBSBML_DOT__peg_._581 | -
rxn05122 | H2O + Digalacturonate ⇌ 2 D-Galacturonate | cytosol | 3.2.1.67 | 1599__SBML_DOTBSBML_DOT__peg_._1237 | -
D-Galacturonate aldose-ketose-isomerase | D-Galacturonate ⇌ D-Tagaturonate | cytosol | 5.3.1.12 | 1599__SBML_DOTBSBML_DOT__peg_._16 or 1599__SBML_DOTBSBML_DOT__peg_._343 | -
D-Altronate:NAD+ 3-oxidoreductase | NAD + D-Altronate ⇌ NADH + H+ + D-Tagaturonate | cytosol | 1.1.1.58 | 1599__SBML_DOTBSBML_DOT__peg_._338 | -
ATP:L-xylulose 1-phosphotransferase | ATP + L-Lyxulose ⇌ ADP + H+ + L-Xylulose 1-phosphate | cytosol | 2.7.1.5 | 1599__SBML_DOTBSBML_DOT__peg_._699 | -
L-xylulose 1-phosphate glycolaldehyde-lyase (glycerone-phosphate-forming) | L-Xylulose 1-phosphate ⇌ Glycerone-phosphate + Glycolaldehyde | cytosol | 4.1.2.19 | 1599__SBML_DOTBSBML_DOT__peg_._1314 | -
D-Mannonate:NAD+ 5-oxidoreductase | NAD + D-Mannonate ⇌ NADH + H+ + D-Fructuronate | cytosol | 1.1.1.57 | 1599__SBML_DOTBSBML_DOT__peg_._345 | -
D-glucuronate aldose-ketose-isomerase | Glucuronate ⇌ D-Fructuronate | cytosol | 5.3.1.12 | 1599__SBML_DOTBSBML_DOT__peg_._16 or 1599__SBML_DOTBSBML_DOT__peg_._343 | -
L-Arabitol:NADP+ 1-oxidoreductase | NADP + L-Lyxitol ⇌ NADPH + H+ + L-Arabinose | cytosol | 1.1.1.21 | 1599__SBML_DOTBSBML_DOT__peg_._105 or 1599__SBML_DOTBSBML_DOT__peg_._1366 | -
L-Arabinose aldose-ketose-isomerase | L-Arabinose ⇌ L-Ribulose | cytosol | 5.3.1.4 | 1599__SBML_DOTBSBML_DOT__peg_._207 or 1599__SBML_DOTBSBML_DOT__peg_._1833 | -
ATP:L-ribulose 5-phosphotransferase | ATP + L-Ribulose ⇌ ADP + H+ + L-ribulose-5-phosphate | cytosol | 2.7.1.16 | 1599__SBML_DOTBSBML_DOT__peg_._204 | -
L-ribulose-5-phosphate 3-epimerase | L-ribulose-5-phosphate ⇌ L-Xylulose 5-phosphate | cytosol | 5.-.-.-, 5.1.3.1, 5.1.3.22 | 1599__SBML_DOTBSBML_DOT__peg_._198 or 1599__SBML_DOTBSBML_DOT__peg_._1992 or 1599__SBML_DOTBSBML_DOT__peg_._676 | -
D-mannonate hydro-lyase | D-Mannonate → H2O + 2-keto-3-deoxygluconate | cytosol | 4.2.1.8 | 1599__SBML_DOTBSBML_DOT__peg_._344 | -
2-Dehydro-3-deoxy-D-gluconate:NAD+ 5-oxidoreductase | NAD + 2-keto-3-deoxygluconate ⇌ NADH + H+ + 2,5-Diketo-3-deoxy-D-gluconate | cytosol | 1.1.1.125, 1.1.1.127 | 1599__SBML_DOTBSBML_DOT__peg_._694 or 1599__SBML_DOTBSBML_DOT__peg_._694 | -

Genes: 1599__SBML_DOTBSBML_DOT__peg_._683, 1599__SBML_DOTBSBML_DOT__peg_._205, 1599__SBML_DOTBSBML_DOT__peg_._204, 1599__SBML_DOTBSBML_DOT__peg_._78, 1599__SBML_DOTBSBML_DOT__peg_._207, 1599__SBML_DOTBSBML_DOT__peg_._1833, 1599__SBML_DOTBSBML_DOT__peg_._684, 1599__SBML_DOTBSBML_DOT__peg_._1579, 1599__SBML_DOTBSBML_DOT__peg_._581, 1599__SBML_DOTBSBML_DOT__peg_._1237, 1599__SBML_DOTBSBML_DOT__peg_._694, 1599__SBML_DOTBSBML_DOT__peg_._16, 1599__SBML_DOTBSBML_DOT__peg_._343, 1599__SBML_DOTBSBML_DOT__peg_._338, 1599__SBML_DOTBSBML_DOT__peg_._699, 1599__SBML_DOTBSBML_DOT__peg_._198, 1599__SBML_DOTBSBML_DOT__peg_._1992, 1599__SBML_DOTBSBML_DOT__peg_._676, 1599__SBML_DOTBSBML_DOT__peg_._345, 1599__SBML_DOTBSBML_DOT__peg_._105, 1599__SBML_DOTBSBML_DOT__peg_._1366, 1599__SBML_DOTBSBML_DOT__peg_._344, 1599__SBML_DOTBSBML_DOT__peg_._1314